One subsystem of SRR9275069.asm1 (Gibbons-Lab/2021_microbiome_course_data), a genome-scale metabolic model of an organism or community that the file does not name: 4 reactions and 2 genes.
The model file names no subsystems; reactions are grouped by the subsystem or pathway that their identifiers have in BiGG, VMH, KEGG or MetaCyc, so a group may be only a fragment of its pathway.

1. Benzyl alcohol dehydrogenase, EC 1.1.1.1, 1.1.1.21, 1.1.1.90
   Benzyl alcohol + Nicotinamide adenine dinucleotide <=> Benzaldehyde + H+ + Nicotinamide adenine dinucleotide - reduced  (cytosol)
   Genes: k141_51_6

2. 2-[hydroxy(phenyl)methyl]-succinyl-CoA dehydrogenase
   (Hydroxymethylphenyl)succinyl-CoA + Nicotinamide adenine dinucleotide <=> H+ + Nicotinamide adenine dinucleotide - reduced + O-Succinylbenzoyl-CoA  (cytosol)
   Genes: k141_48_176

3. Benzoylsuccinyl-CoA thiolase
   Coenzyme A + 4 H+ + O-Succinylbenzoyl-CoA <=> Benzoyl-CoA + Succinyl-CoA  (cytosol)

4. Succinyl:benzoate CoA transferase
   Benzoate + 4 H+ + Succinyl-CoA <=> Benzoyl-CoA + Succinate  (cytosol)

Subsystem: Aromatic Compound degradation